Cardiolipin Biosynthesis CL(10:0/18:2(9Z,11Z)/18:2(9Z,11Z)/i-24:0) (SMP0178758)

Organism: Homo sapiens
Category: Metabolic

Summary:
Cardiolipin (CL) is an important component of the inner mitochondrial membrane where it constitutes about 20% of the total lipid composition. It is essential for the optimal function of numerous enzymes that are involved in mitochondrial energy metabolism (Wikipedia). Cardiolipin biosynthesis occurs mainly in the mitochondria, but there also exists an alternative synthesis route for CDP-diacylglycerol that takes place in the endoplasmic reticulum. This second route may supplement this pathway. All membrane-localized enzymes are coloured dark green in the image. First, dihydroxyacetone phosphate (or glycerone phosphate) from glycolysis is used by the cytosolic enzyme glycerol-3-phosphate dehydrogenase [NAD(+)] to synthesize sn-glycerol 3-phosphate. Second, the mitochondrial outer membrane enzyme glycerol-3-phosphate acyltransferase esterifies an acyl-group to the sn-1 position of sn-glycerol 3-phosphate to form 1-acyl-sn-glycerol 3-phosphate (lysophosphatidic acid or LPA). Third, the enzyme 1-acyl-sn-glycerol-3-phosphate acyltransferase converts LPA into phosphatidic acid (PA or 1,2-diacyl-sn-glycerol 3-phosphate) by esterifying an acyl-group to the sn-2 position of the glycerol backbone. PA is then transferred to the inner mitochondrial membrane to continue cardiolipin synthesis. Fourth, magnesium-dependent phosphatidate cytidylyltransferase catalyzes the conversion of PA into CDP-diacylglycerol. Fifth, CDP-diacylglycerol--glycerol-3-phosphate 3-phosphatidyltransferase synthesizes phosphatidylglycerophosphate (PGP). Sixth, phosphatidylglycerophosphatase and protein-tyrosine phosphatase dephosphorylates PGP to form phosphatidylglycerol (PG). Last, cardiolipin synthase catalyzes the synthesis of cardiolipin by transferring a phosphatidyl group from a second CDP-diacylglycerol to PG. It requires a divalent metal cation cofactor.

Reactions among these elements:
1. Dihydroxyacetone phosphate + NADH => Glycerol 3-phosphate + NAD; catalyst: Glycerol-3-phosphate dehydrogenase [NAD(+)], cytoplasmic (GPD1)
2. Decanoyl-CoA + Glycerol 3-phosphate => Coenzyme A + LysoPA(10:0/0:0); catalyst: Glycerol-3-phosphate acyltransferase (GPAM), glycerol-3-phosphate acyltransferase

Proteins:
Glycerol-3-phosphate dehydrogenase [NAD(+)], cytoplasmic (GPD1, P21695); 1-Acyl-sn-glycerol-3-phosphate acyltransferase epsilon (AGPAT5, Q9NUQ2); Phosphatidate cytidylyltransferase 2 (CDS2, O95674); CDP-diacylglycerol--glycerol-3-phosphate 3-phosphatidyltransferase, mitochondrial (PGS1, Q32NB8); Phosphatidylglycerophosphatase and protein-tyrosine phosphatase 1 (PTPMT1, Q8WUK0); Cardiolipin synthase (CRLS1, Q9UJA2); Glycerol-3-phosphate acyltransferase

Genes in the diagram:
GPAM

Metabolites:
(9Z,11Z)-Octadecadienoyl-CoA; CDP-DG(18:2(9Z,11Z)/i-24:0); Coenzyme A; Cytidine monophosphate; Cytidine triphosphate; Decanoyl-CoA; Dihydroxyacetone phosphate; Glycerol 3-phosphate; Hydrogen Ion; LysoPA(10:0/0:0); NAD; NADH; PG(16:0/16:0); Phosphate; Pyrophosphate; Water

References:
PMID 16678169, PMID 21173190, PMID 22409430, PMID 18238778, PMID 24549054, PMID 7772607, PMID 14702039, PMID 17974005